Pathway: Selenocompound metabolism - Legionella pneumophila 2300/99 Alcoy (serogroup 1)
KEGG pathway lpa00450
Organism: Legionella pneumophila 2300/99 Alcoy (serogroup 1) (Prokaryotes > Bacteria > other Gammaproteobacteria > Legionella)
The steps and any description are KEGG's general ones. This genome's genes are matched to them by orthology.
Class: Metabolism > Metabolism of other amino acids

Reactions
* L-Selenocysteine => L-Alanine + Hydrogen selenide. L-Selenocysteine + Reduced acceptor <=> Hydrogen selenide + L-Alanine + Acceptor (R03599, EC 4.4.1.16). Catalysed by cysteine desulfurase / selenocysteine lyase: lpa_00949.
* L-Selenocystathionine => Selenohomocysteine. L-Selenocystathionine + H2O <=> Selenohomocysteine + Ammonia + Pyruvate (R04941, EC 4.4.1.13). Catalysed by cysteine-S-conjugate beta-lyase: metC (lpa_01344).
* L-Selenomethionine => Selenomethionyl-tRNA(Met). ATP + L-Selenomethionine + tRNA(Met) <=> AMP + Diphosphate + Selenomethionyl-tRNA(Met) (R04773, EC 6.1.1.10). Catalysed by methionyl-tRNA synthetase: metG (lpa_04190).
* Selenite => Hydrogen selenide. Hydrogen selenide + 3 NADP+ + 3 H2O <=> Selenite + 3 NADPH + 5 H+ (R03596, EC 1.8.1.9). Catalysed by thioredoxin reductase (NADPH): trxB (lpa_02558).
* Methylselenic acid => Methaneselenol. 2 NADPH + 2 H+ + Methylselenic acid <=> 2 NADP+ + 2 H2O + Methaneselenol (R09372, EC 1.8.1.9). Catalysed by thioredoxin reductase (NADPH): trxB.
